SRR9220490.asm1 (Gibbons-Lab/2021_microbiome_course_data): Amino Acid Metabolism
Organism: an organism or community that the file does not name
45 reactions and 20 genes.
The model file names no subsystems; reactions are grouped by the subsystem or pathway that their identifiers have in BiGG, VMH, KEGG or MetaCyc, so a group may be only a fragment of its pathway.

1. 2 methylbutanal dehydrogenase acid forming
   2 methylbutyraldehyde + H2O + NAD+ <=> 2 methyl butanoic acid + 2 H+ + NADH  (cytosol)

2. Acetolactate synthase, EC 2.2.1.6
   (S)-2-Acetolactate + Thiamine diphosphate <=> Hydroxy ethyl Thiamin diphosphate + Pyruvate  (cytosol)
   Genes: k141_120_4

3. O3-Acetyl-L-serine acetate-lyase (adding hydrogen sulfide)
   O-Acetyl-L-serine + Reduced thioredoxin + Thiosulfate => Acetate + L-Cysteine + Sulfite + Oxidized thioredoxin + H+  (cytosol)
   Genes: k141_97_141

4. Aspartate transaminase
   2-Oxoglutarate + L-Cysteine => L-Glutamate + Mercaptopyruvate  (cytosol)
   Genes: k141_97_38

5. Aminopeptidase
   Ala L glu L + H2O <=> L-Alanine + L-Glutamate  (cytosol)
   Genes: k141_97_119

6. L-alanine dehydrogenase, EC 1.4.1.1
   L-Alanine + H2O + NAD+ => H+ + NADH + Ammonium + Pyruvate  (cytosol)
   Genes: k141_106_113
   Rhea 18405, 18406; KEGG R00396; MetaNetX MNXR95687

7. Aminopeptidase
   Ala-Gln + H2O <=> L-Alanine + L-Glutamine  (cytosol)
   Genes: k141_97_119

8. Aminopeptidase
   Ala L asp L + H2O <=> L-Alanine + L-Aspartate  (cytosol)
   Genes: k141_97_119

9. Aminopeptidase
   H2O + H+ + Met L ala L C8H16N2O3S <=> L-Alanine + L-Methionine  (cytosol)
   Genes: k141_97_119

10. Aminopeptidase
   Ala-L-Thr-L + H2O <=> L-Alanine + L-Threonine  (cytosol)
   Genes: k141_97_119

11. Aminopeptidase
   L-alanylglycine + H2O <=> L-Alanine + Glycine  (cytosol)
   Genes: k141_97_119

12. Aminopeptidase
   Ala-Leu + H2O <=> L-Alanine + L-Leucine  (cytosol)
   Genes: k141_97_119

13. Aminopeptidase
   Ala-His + H2O <=> L-Alanine + L-Histidine  (cytosol)
   Genes: k141_97_119

14. Gly-Leu aminopeptidase
   Gly-Leu + H2O <=> Glycine + L-Leucine + H+  (cytosol)
   Genes: k141_97_119

15. Aminopeptidase
   Gly asn L + H2O <=> L-Asparagine + Glycine  (cytosol)
   Genes: k141_97_119

16. Aminopeptidase
   Gly asp L + H2O <=> L-Aspartate + Glycine  (cytosol)
   Genes: k141_97_119

17. Aminopeptidase
   Gly-Gln + H2O <=> L-Glutamine + Glycine  (cytosol)
   Genes: k141_97_119

18. Carbamoyl-phosphate synthase (glutamine-hydrolysing)
   2 ATP + L-Glutamine + H2O + Bicarbonate => 2 ADP + Carbamoyl phosphate + L-Glutamate + 2 H+ + Phosphate  (cytosol)
   Genes: k141_73_104 and k141_73_105

19. Ornithine carbamoyltransferase
   Carbamoyl phosphate + Ornithine <=> L-Citrulline + H+ + Phosphate  (cytosol)
   Genes: k141_0_115

20. Aminopeptidase
   Gly glu L + H2O <=> L-Glutamate + Glycine  (cytosol)
   Genes: k141_97_119

21. Aminopeptidase
   Gly-Met + H2O <=> Glycine + L-Methionine  (cytosol)
   Genes: k141_97_119

22. Gly-Cys aminopeptidase
   Gly-Cys + H2O <=> L-Cysteine + Glycine + H+  (cytosol)
   Genes: k141_97_119

23. Gly-Phe aminopeptidase
   Gly-Phe + H2O <=> Glycine + L-Phenylalanine + H+  (cytosol)
   Genes: k141_97_119

24. Gly-Try aminopeptidase
   Gly-Tyr + H2O <=> Glycine + L-Tyrosine + H+  (cytosol)
   Genes: k141_97_119

25. Phospho-threonine phosphatase
   H2O + L-Threonine O-3-phosphate <=> Phosphate + L-Threonine  (cytosol)

26. Threonine phosphotransferase
   O-Phospho-L-serine + L-Threonine => L-Serine + L-Threonine O-3-phosphate  (cytosol)
   Genes: k141_125_56
   MetaNetX MNXR104600

27. Aminopeptidase
   Gly pro L C7H12N2O3 + H2O => Glycine + H+ + L-Proline  (cytosol)
   Genes: k141_97_119

28. Proline oxidase (L-proline, NADP), EC 1.5.1.2
   NADP+ + L-Proline => 1-Pyrroline-5-carboxylate + 2 H+ + NADPH  (cytosol)
   Genes: k141_38_31
   Rhea 14109, 14110; KEGG R01251; MetaNetX MNXR102302

29. Aminopeptidase
   H2O + Proline-histidine-glutamine tripeptide => L-Glutamate + L-Histidine + L-Proline  (cytosol)
   Genes: k141_97_119

30. Aminopeptidase
   H2O + Lysine-glutamine-glycine tripeptide => L-Glutamate + Glycine + L-Lysine  (cytosol)
   Genes: k141_97_119

31. Aminopeptidase
   Glycine-glycine-glutamine tripeptide + H2O => L-Glutamine + 2 Glycine  (cytosol)
   Genes: k141_97_119

32. Aminopeptidase
   H2O + Serine-glutamine-glycine tripeptide => L-Glutamate + Glycine + L-Serine  (cytosol)
   Genes: k141_97_119

33. Aspartate-semialdehyde dehydrogenase
   4-Phospho-L-aspartate + NADPH + H+ <=> L-Aspartate 4-semialdehyde + NADP+ + Phosphate  (cytosol)
   Genes: k141_97_67

34. Cystathionine gamma-lyase
   O-Acetyl-L-serine + L-Homocysteine => Acetate + L-Cystathionine + H+  (cytosol)
   Genes: k141_108_7

35. 3-dehydroquinate synthase
   2-Dehydro-3-deoxy-D-arabino-heptonate 7-phosphate => 3-Dehydroquinate + Phosphate  (cytosol)
   Genes: k141_125_46

36. Homocitrate synthase
   Acetyl-CoA + 2-Oxoglutarate + H2O + 2 H+ => CoA + 2 Hydroxybutane 1 2 4 tricarboxylate C7H7O7  (cytosol)
   Genes: k141_73_63
   MetaNetX MNXR100572

37. L-Histidinol NAD oxidoreductase
   L-Histidinol + NAD+ => H+ + L-Histidinal + NADH  (cytosol)
   Genes: k141_68_120

38. L-Histidinal NAD oxidoreductase
   H2O + L-Histidinal + NAD+ => 2 H+ + L-Histidine + NADH  (cytosol)
   Genes: k141_68_120

39. 5-methyltetrahydropteroyltriglutamate methyltransferase
   S-Adenosyl-L-homocysteine + H+ + 5 Methyltetrahydropteroyltri L glutamate C25H36N8O12 <=> S-Adenosyl-L-methionine + Tetrahydropteroyltri L glutamate C24H34N8O12  (cytosol)
   Genes: k141_120_62

40. Phosphoribosyl-ATP pyrophosphatase
   H2O + 1-(5-Phosphoribosyl)-ATP => Diphosphate + 1-(5-Phosphoribosyl)-AMP + H+  (cytosol)
   Genes: k141_68_126

41. 3-phosphoshikimate 1-carboxyvinyltransferase
   Phosphoenolpyruvate + Shikimate 5-phosphate <=> 5-O-(1-Carboxyvinyl)-3-phosphoshikimate + Phosphate  (cytosol)
   Genes: k141_94_26

42. 2 oxobutanoyl coa phosphotransacetylation
   2-Methylbutanoyl-CoA + Phosphate => 2 methylbutanoyl p + CoA  (cytosol)
   Genes: k141_97_45

43. 2 methylbutanoyl p acyl kinase
   2 methylbutanoyl p + ADP => 2 methyl butanoic acid + ATP  (cytosol)
   Genes: k141_97_44

44. PUTA3, EC 1.2.1.88, 1.5.1.12
   L-Glutamate 5-semialdehyde + H2O + NAD+ => L-Glutamate + 2 H+ + NADH  (cytosol)
   Genes: k141_38_31
   Rhea 30235, 30236; KEGG R00245; MetaNetX MNXR103352

45. Phosphoserine:homoserine phosphotransferase
   L-Homoserine + O-Phospho-L-serine => O-Phospho-L-homoserine + L-Serine  (cytosol)
   Genes: k141_125_56
   MetaNetX MNXR104599

Genes: k141_97_44, k141_120_4, k141_97_141, k141_106_113, k141_97_119, k141_97_67, k141_97_38, k141_73_104, k141_73_105, k141_108_7, k141_125_46, k141_73_63, k141_68_120, k141_120_62, k141_0_115, k141_68_126, k141_38_31, k141_94_26, k141_97_45, k141_125_56